bin93.mdl (vicru93/Community-scale-metabolic-modelling-in-AD): Lipopolysaccharide biosynthesis
Organism: an organism or community that the file does not name
12 reactions and 21 genes.
The model file names no subsystems; reactions are grouped by the subsystem or pathway that their identifiers have in BiGG, VMH, KEGG or MetaCyc, so a group may be only a fragment of its pathway.

1. phosphoenolpyruvate:D-arabinose-5-phosphate C-(1-carboxyvinyl)transferase (phosphate-hydrolysing, 2-carboxy-2-oxoethyl-forming) (rxn02331_c0), EC 4.1.2.16, 2.5.1.55
   H2O + Phosphoenolpyruvate + D-Arabinose5-phosphate -> Phosphate + 3-Deoxy-D-manno-octulosonate8-phosphate  (cytosol)
   Genes: bin93.fa_assembly.RAST.CDS.393 and bin93.fa_assembly.RAST.CDS.393_mRNA

2. 3-Deoxy-D-manno-octulosonate-8-phosphate 8-phosphohydrolase (rxn02404_c0), EC 3.1.3.45
   H2O + 3-Deoxy-D-manno-octulosonate8-phosphate -> Phosphate + KDO  (cytosol)
   Genes: bin93.fa_assembly.RAST.CDS.766 and bin93.fa_assembly.RAST.CDS.766_mRNA

3. CTP:3-deoxy-D-manno-octulosonate cytidylyltransferase (rxn02405_c0), EC 2.7.7.38
   CTP + KDO -> PPi + H+ + CMP-KDO  (cytosol)
   Genes: bin93.fa_assembly.RAST.CDS.1194 and bin93.fa_assembly.RAST.CDS.1194_mRNA

4. CMP-3-deoxy-D-manno-oct-2-ulosonate:(KDO)-lipid IVA 3-deoxy-D-manno-oct-2-ulosonate transferase (rxn03439_c0), EC 2.4.99.13
   CMP-KDO + KDO-lipid IV(A) <-> CMP + H+ + kdo2-lipid iva  (cytosol)
   Genes: bin93.fa_assembly.RAST.CDS.900

5. Endotoxin Synthesis (lauroyl transferase) (rxn06865_c0), EC 2.3.1.241, 2.3.1.-
   kdo2-lipid iva + Dodecanoyl-ACP -> Lauroyl-KDO2-lipid IV(A) + ACP  (cytosol)
   Genes: bin93.fa_assembly.RAST.CDS.467_mRNA and bin93.fa_assembly.RAST.CDS.467

6. CMP-3-deoxy-D-manno-oct-2-ulosonate:lipid IVA 3-deoxy-D-manno-oct-2-ulosonate transferase (rxn03182_c0), EC 2.4.99.12
   CMP-KDO + Lipid IV(A) <-> CMP + H+ + KDO-lipid IV(A)  (cytosol)
   Genes: bin93.fa_assembly.RAST.CDS.900

7. (R)-3-Hydroxytetradecanoly-[acyl-carrier-protein]:UDP-N-acetyl-glucosamine 3-O-(3-hydroxytetradecanoyl)transferase (rxn06729_c0), EC 2.3.1.129
   UDP-N-acetylglucosamine + H+ + HMA -> UDP-3-O-(beta-hydroxymyristoyl)-N-acetylglucosamine + ACP  (cytosol)
   Genes: bin93.fa_assembly.RAST.CDS.1145_mRNA and bin93.fa_assembly.RAST.CDS.852 and bin93.fa_assembly.RAST.CDS.1145 and bin93.fa_assembly.RAST.CDS.852_mRNA

8. UDP-3-O-[(3R)-3-hydroxymyristoyl]-N-acetylglucosamine amidohydrolase (rxn03146_c0), EC 3.5.1.108
   H2O + UDP-3-O-(beta-hydroxymyristoyl)-N-acetylglucosamine <-> Acetate + UDP-3-O-(beta-hydroxymyristoyl)-D-glucosamine  (cytosol)
   Genes: bin93.fa_assembly.RAST.CDS.1146

9. (3R)-3-hydroxymyristoyl-[acyl-carrier protein]:UDP-3-O-[(3R)-3-hydroxymyristoyl]-alpha-D-glucosamine N-acetyltransferase (rxn06723_c0), EC 2.3.1.191
   UDP-3-O-(beta-hydroxymyristoyl)-D-glucosamine + HMA -> UDP-2,3-bis(3-hydroxytetradecanoyl)glucosamine + ACP  (cytosol)
   Genes: bin93.fa_assembly.RAST.CDS.1147

10. UDP-2,3-bis(3-hydroxytetradecanoyl)glucosamine:2,3-bis-(3-hydroxytetradecanoyl)-alpha-D-glucosaminyl-1-phosphate 2,3-bis(3-hydroxytetradecanoyl)-glucosaminyltransferase (rxn03159_c0), EC 2.4.1.182
   UDP-2,3-bis(3-hydroxytetradecanoyl)glucosamine + Lipid X <-> UDP + Lipid A disaccharide  (cytosol)
   Genes: bin93.fa_assembly.RAST.CDS.819_mRNA and bin93.fa_assembly.RAST.CDS.819

11. ATP:2,3,2',3'-tetrakis(3-hydroxytetradecanoyl)-D-glucosaminyl-beta-D-1,6-glucosaminyl-alpha-phosphate 4-O'-phosphotransferase (rxn03181_c0), EC 2.7.1.130
   ATP + Lipid A disaccharide -> ADP + H+ + Lipid IV(A)  (cytosol)
   Genes: bin93.fa_assembly.RAST.CDS.1894_mRNA and bin93.fa_assembly.RAST.CDS.1894

12. UDP-2,3-bis[(3R)-3-hydroxymyristoyl]-alpha-D-glucosamine 2,3-bis[(3R)-3-hydroxymyristoyl]-beta-D-glucosaminyl 1-phosphate phosphohydrolase (rxn03130_c0), EC 3.6.1.54
   H2O + UDP-2,3-bis(3-hydroxytetradecanoyl)glucosamine -> 2 H+ + UMP + Lipid X  (cytosol)
   Genes: bin93.fa_assembly.RAST.CDS.758 and bin93.fa_assembly.RAST.CDS.758_mRNA

Genes: bin93.fa_assembly.RAST.CDS.1894_mRNA, bin93.fa_assembly.RAST.CDS.1894, bin93.fa_assembly.RAST.CDS.393, bin93.fa_assembly.RAST.CDS.393_mRNA, bin93.fa_assembly.RAST.CDS.766, bin93.fa_assembly.RAST.CDS.766_mRNA, bin93.fa_assembly.RAST.CDS.819_mRNA, bin93.fa_assembly.RAST.CDS.819, bin93.fa_assembly.RAST.CDS.1147, bin93.fa_assembly.RAST.CDS.1146, bin93.fa_assembly.RAST.CDS.1194, bin93.fa_assembly.RAST.CDS.1194_mRNA, bin93.fa_assembly.RAST.CDS.467_mRNA, bin93.fa_assembly.RAST.CDS.467, bin93.fa_assembly.RAST.CDS.900, bin93.fa_assembly.RAST.CDS.1145_mRNA, bin93.fa_assembly.RAST.CDS.852, bin93.fa_assembly.RAST.CDS.1145, bin93.fa_assembly.RAST.CDS.852_mRNA, bin93.fa_assembly.RAST.CDS.758, bin93.fa_assembly.RAST.CDS.758_mRNA